Amino acids and related molecules in Peptoniphilus timonensis JC401
Subsystem of EMBL GEMs Peptoniphilus timonensis JC401, a genome-scale metabolic model of Peptoniphilus timonensis JC401. It holds 4 reactions and 2 genes.
The model file names no subsystems; reactions are grouped by the subsystem or pathway that their identifiers have in BiGG, VMH, KEGG or MetaCyc, so a group may be only a fragment of its pathway.

- H2O + 4-Imidazolone-5-propanoate → N-Formimidoyl-L-glutamate in the cytosol. Imidazolonepropionase (EC 3.5.2, 3.5.2.7), encoded by WP_019138849.1.
- O-Succinyl-L-homoserine + Methanethiol → H+ + L-Methionine + Succinate in the cytosol. O succinylhomoserine lyase  methanethiol (EC 4.2.99.9), no gene assigned.
- Hydrogen peroxide + L-Methionine → H2O + L methionine R oxide in the cytosol. L methionine R oxide  H2O2, encoded by WP_019139043.1.
- Reduced thioredoxin + L methionine R oxide → H2O + L-Methionine + Oxidized thioredoxin in the cytosol. L methionine R oxide reductase  trdrd, encoded by WP_019139043.1.

Genes: WP_019138849.1, WP_019139043.1